Geraniol degradation in Loigolactobacillus coryniformis subsp. coryniformis KCTC 3167 = DSM 20001
Subsystem of Lactobacillus coryniformis subsp. coryniformis KCTC 3167 (Tjmoutinho/Lactobacillus), a genome-scale metabolic model of Loigolactobacillus coryniformis subsp. coryniformis KCTC 3167 = DSM 20001. It holds 4 reactions and 2 genes.
The model file names no subsystems; reactions are grouped by the subsystem or pathway that their identifiers have in BiGG, VMH, KEGG or MetaCyc, so a group may be only a fragment of its pathway.

1. rxn07875 (rxn07875_c), EC 1.2.1.-, 1.2.1.86
   H2O + NAD + Geranial ⇌ NADH + 2 H+ + Geranic acid  (cytosol)
   Genes: 913848_._3_._peg_._1639

2. 3-hydroxy-3-(4-methylpent-3-en-1-yl)glutaryl-CoA acetate-lyase (7-methyl-3-oxooct-6-enoyl-CoA-forming) (rxn07879_c), EC 4.1.3.26, 4.1.3.4
   3-Hydroxy-3-(4-methylpent-3-en-1-yl)glutaryl-CoA ⇌ Acetate + 7-Methyl-3-oxo-6-octenoyl-CoA  (cytosol)
   Genes: 913848_._3_._peg_._2235

3. rxn07876 (rxn07876_c), EC 1.2.1.-
   H2O + NAD + (R)-(+)-Citronellal ⇌ NADH + 2 H+ + Citronellate  (cytosol)
   Genes: 913848_._3_._peg_._1639

4. rxn07885 (rxn07885_c), EC 1.2.1.-
   H2O + NAD + (S)-(-)-Citronellal ⇌ NADH + 2 H+ + Citronellate  (cytosol)
   Genes: 913848_._3_._peg_._1639

Genes: 913848_._3_._peg_._1639, 913848_._3_._peg_._2235